Pathway: Metabolic pathways - Anaerolineaceae bacterium oral taxon 439 (part 1 of 4)
KEGG pathway abao01100
Organism: Anaerolineaceae bacterium oral taxon 439 (Prokaryotes > Bacteria > Chloroflexota > unclassified Anaerolineaceae)
Derived from the reference map by orthology, which does not show that the pathway is active here.
Class: Pathway map

[Valine/isoleucine biosynthesis, pyruvate => valine / 2-oxobutanoate => isoleucine (module M00019, complete in this genome)]
Step 1: Pyruvate <=> (S)-2-Acetolactate. (S)-2-Acetolactate + CO2 <=> 2 Pyruvate (R00226, EC 2.2.1.6). Catalysed by acetolactate synthase I/II/III large subunit: BEQ56_12140; acetolactate synthase I/III small subunit: BEQ56_12135.
Step 2: (S)-2-Acetolactate <=> 3-Hydroxy-3-methyl-2-oxobutanoic acid (R05071, EC 1.1.1.86). Catalysed by ketol-acid reductoisomerase: BEQ56_12130.
Step 3: 3-Hydroxy-3-methyl-2-oxobutanoic acid => (R)-2,3-Dihydroxy-3-methylbutanoate. (R)-2,3-Dihydroxy-3-methylbutanoate + NADP+ <=> 3-Hydroxy-3-methyl-2-oxobutanoic acid + NADPH + H+ (R04440, EC 1.1.1.86). Catalysed by ketol-acid reductoisomerase: BEQ56_12130.
* Alternative to steps 2-3: (S)-2-Acetolactate => (R)-2,3-Dihydroxy-3-methylbutanoate. (R)-2,3-Dihydroxy-3-methylbutanoate + NADP+ <=> (S)-2-Acetolactate + NADPH + H+ (R04439, EC 1.1.1.86). Catalysed by ketol-acid reductoisomerase: BEQ56_12130.
Step 4: (R)-2,3-Dihydroxy-3-methylbutanoate <=> 3-Methyl-2-oxobutanoic acid. (R)-2,3-Dihydroxy-3-methylbutanoate <=> 3-Methyl-2-oxobutanoic acid + H2O (R04441, EC 4.2.1.9). Catalysed by dihydroxy-acid dehydratase: BEQ56_12125.
Step 5: 3-Methyl-2-oxobutanoic acid <=> L-Valine. L-Valine + 2-Oxoglutarate <=> 3-Methyl-2-oxobutanoic acid + L-Glutamate (R01214, EC 2.6.1.42). Catalysed by branched-chain amino acid aminotransferase: BEQ56_02175, BEQ56_08145, BEQ56_08465.
Step 6: New starting compound: 2-Oxobutanoate <=> (S)-2-Aceto-2-hydroxybutanoate. Pyruvate + 2-Oxobutanoate <=> (S)-2-Aceto-2-hydroxybutanoate + CO2 (R08648, EC 2.2.1.6). Catalysed by acetolactate synthase I/II/III large subunit: BEQ56_12140; acetolactate synthase I/III small subunit: BEQ56_12135.
Step 7: (S)-2-Aceto-2-hydroxybutanoate <=> (R)-3-Hydroxy-3-methyl-2-oxopentanoate (R05069, EC 1.1.1.86). Catalysed by ketol-acid reductoisomerase: BEQ56_12130.
Step 8: (R)-3-Hydroxy-3-methyl-2-oxopentanoate => (R)-2,3-Dihydroxy-3-methylpentanoate. (R)-2,3-Dihydroxy-3-methylpentanoate + NADP+ <=> (R)-3-Hydroxy-3-methyl-2-oxopentanoate + NADPH + H+ (R05068, EC 1.1.1.86). Catalysed by ketol-acid reductoisomerase: BEQ56_12130.
Step 9: (R)-2,3-Dihydroxy-3-methylpentanoate <=> (S)-3-Methyl-2-oxopentanoic acid. (R)-2,3-Dihydroxy-3-methylpentanoate <=> (S)-3-Methyl-2-oxopentanoic acid + H2O (R05070, EC 4.2.1.9). Catalysed by dihydroxy-acid dehydratase: BEQ56_12125.
Step 10: (S)-3-Methyl-2-oxopentanoic acid <=> L-Isoleucine. L-Isoleucine + 2-Oxoglutarate <=> (S)-3-Methyl-2-oxopentanoic acid + L-Glutamate (R02199, EC 2.6.1.42). Catalysed by branched-chain amino acid aminotransferase: BEQ56_02175, BEQ56_08145, BEQ56_08465.

[Gluconeogenesis, oxaloacetate => fructose-6P (module M00003, complete in this genome)]
Step 1: Oxaloacetate <=> Phosphoenolpyruvate. ATP + Oxaloacetate <=> ADP + Phosphoenolpyruvate + CO2 (R00341, EC 4.1.1.49). Catalysed by phosphoenolpyruvate carboxykinase (ATP): BEQ56_07585.
Step 2: Phosphoenolpyruvate <=> 2-Phospho-D-glycerate. 2-Phospho-D-glycerate <=> Phosphoenolpyruvate + H2O (R00658, EC 4.2.1.11). Catalysed by enolase 1/2/3: BEQ56_11525.
Step 3: 2-Phospho-D-glycerate <=> 3-Phospho-D-glycerate (R01518, EC 5.4.2.11, 5.4.2.12). Catalysed by 2,3-bisphosphoglycerate-independent phosphoglycerate mutase: BEQ56_00370; 2,3-bisphosphoglycerate-dependent phosphoglycerate mutase: BEQ56_07670.
Step 4: 3-Phospho-D-glycerate <=> 3-Phospho-D-glyceroyl phosphate. ATP + 3-Phospho-D-glycerate <=> ADP + 3-Phospho-D-glyceroyl phosphate (R01512, EC 2.7.2.3). Catalysed by phosphoglycerate kinase: BEQ56_08945, BEQ56_09270.
Step 5: 3-Phospho-D-glyceroyl phosphate <=> D-Glyceraldehyde 3-phosphate. D-Glyceraldehyde 3-phosphate + Orthophosphate + NAD+ <=> 3-Phospho-D-glyceroyl phosphate + NADH + H+ (R01061, EC 1.2.1.12, 1.2.1.59). Catalysed by glyceraldehyde 3-phosphate dehydrogenase (phosphorylating): BEQ56_09265; glyceraldehyde-3-phosphate dehydrogenase (NAD(P)+) (phosphorylating): BEQ56_08940. Alternatively: D-Glyceraldehyde 3-phosphate + Orthophosphate + NADP+ <=> 3-Phospho-D-glyceroyl phosphate + NADPH + H+ (R01063, EC 1.2.1.59). Catalysed by glyceraldehyde-3-phosphate dehydrogenase (NAD(P)+) (phosphorylating): BEQ56_08940.
Step 6: D-Glyceraldehyde 3-phosphate <=> Glycerone phosphate (R01015, EC 5.3.1.1). Catalysed by triosephosphate isomerase (TIM): BEQ56_10520.
Step 7: Glycerone phosphate + D-Glyceraldehyde 3-phosphate <=> D-Fructose 1,6-bisphosphate. D-Fructose 1,6-bisphosphate <=> Glycerone phosphate + D-Glyceraldehyde 3-phosphate (R01068, EC 4.1.2.13). Catalysed by fructose-bisphosphate aldolase, class II: BEQ56_00885, BEQ56_03795, BEQ56_10315, kbaY (BEQ56_11340), BEQ56_11830.
Step 8: D-Fructose 1,6-bisphosphate <=> D-Fructose 6-phosphate. D-Fructose 1,6-bisphosphate + H2O <=> D-Fructose 6-phosphate + Orthophosphate (R00762, EC 3.1.3.11). Catalysed by fructose-1,6-bisphosphatase III: BEQ56_01250.

[Lysine biosynthesis, DAP dehydrogenase pathway, aspartate => lysine (module M00526, complete in this genome)]
Step 1: L-Aspartate <=> 4-Phospho-L-aspartate. ATP + L-Aspartate <=> ADP + 4-Phospho-L-aspartate (R00480, EC 2.7.2.4). Catalysed by aspartate kinase: BEQ56_10970.
Step 2: 4-Phospho-L-aspartate <=> L-Aspartate 4-semialdehyde. L-Aspartate 4-semialdehyde + Orthophosphate + NADP+ <=> 4-Phospho-L-aspartate + NADPH + H+ (R02291, EC 1.2.1.11). Catalysed by aspartate-semialdehyde dehydrogenase: BEQ56_09975.
Step 3: L-Aspartate 4-semialdehyde <=> (2S,4S)-4-Hydroxy-2,3,4,5-tetrahydrodipicolinate. L-Aspartate 4-semialdehyde + Pyruvate <=> (2S,4S)-4-Hydroxy-2,3,4,5-tetrahydrodipicolinate + H2O (R10147, EC 4.3.3.7). Catalysed by 4-hydroxy-tetrahydrodipicolinate synthase: BEQ56_10955.
Step 4: (2S,4S)-4-Hydroxy-2,3,4,5-tetrahydrodipicolinate <=> 2,3,4,5-Tetrahydrodipicolinate. 2,3,4,5-Tetrahydrodipicolinate + NAD+ + H2O <=> (2S,4S)-4-Hydroxy-2,3,4,5-tetrahydrodipicolinate + NADH + H+ (R04198, EC 1.17.1.8). Catalysed by 4-hydroxy-tetrahydrodipicolinate reductase: BEQ56_10960. Alternatively: 2,3,4,5-Tetrahydrodipicolinate + NADP+ + H2O <=> (2S,4S)-4-Hydroxy-2,3,4,5-tetrahydrodipicolinate + NADPH + H+ (R04199, EC 1.17.1.8). Catalysed by 4-hydroxy-tetrahydrodipicolinate reductase: BEQ56_10960.
Step 5: 2,3,4,5-Tetrahydrodipicolinate <=> L-2-Amino-6-oxoheptanedioate. L-2-Amino-6-oxoheptanedioate <=> 2,3,4,5-Tetrahydrodipicolinate + H2O (R04336). Non-enzymatic.
Step 6: L-2-Amino-6-oxoheptanedioate <=> meso-2,6-Diaminoheptanedioate. meso-2,6-Diaminoheptanedioate + NADP+ + H2O <=> L-2-Amino-6-oxoheptanedioate + Ammonia + NADPH + H+ (R02755, EC 1.4.1.16). Catalysed by diaminopimelate dehydrogenase: BEQ56_10965.
Step 7: meso-2,6-Diaminoheptanedioate <=> L-Lysine. meso-2,6-Diaminoheptanedioate <=> L-Lysine + CO2 (R00451, EC 4.1.1.20). Catalysed by diaminopimelate decarboxylase: BEQ56_07685.

[Citrate cycle, first carbon oxidation, oxaloacetate => 2-oxoglutarate (module M00010, complete in this genome)]
Step 1: Oxaloacetate + Acetyl-CoA <=> Citrate. Citrate + CoA <=> Acetyl-CoA + H2O + Oxaloacetate (R00351, EC 2.3.3.1). Catalysed by citrate synthase: BEQ56_09615.
Step 2: Citrate <=> Isocitrate. Citrate <=> cis-Aconitate + H2O (R01325, EC 4.2.1.3). Catalysed by aconitate hydratase: BEQ56_07645. Then: Isocitrate <=> cis-Aconitate + H2O (R01900, EC 4.2.1.3). Catalysed by aconitate hydratase: BEQ56_07645. Alternatively: Citrate <=> Isocitrate (R01324, EC 4.2.1.3). Catalysed by aconitate hydratase: BEQ56_07645.
Step 3: Isocitrate <=> 2-Oxoglutarate. Isocitrate + NADP+ <=> Oxalosuccinate + NADPH + H+ (R01899, EC 1.1.1.42). Catalysed by isocitrate dehydrogenase: BEQ56_07640. Then: Oxalosuccinate <=> 2-Oxoglutarate + CO2 (R00268, EC 1.1.1.42). Catalysed by isocitrate dehydrogenase: BEQ56_07640. Alternatively: Isocitrate + NADP+ <=> 2-Oxoglutarate + CO2 + NADPH + H+ (R00267, EC 1.1.1.42). Catalysed by isocitrate dehydrogenase: BEQ56_07640.

[Threonine biosynthesis, aspartate => homoserine => threonine (module M00018, complete in this genome)]
Step 1: L-Aspartate <=> 4-Phospho-L-aspartate. Reaction R00480 (BEQ56_10970), as in step 1 of module M00526.
Step 2: 4-Phospho-L-aspartate <=> L-Aspartate 4-semialdehyde. Reaction R02291 (BEQ56_09975), as in step 2 of module M00526.
Step 3: L-Aspartate 4-semialdehyde <=> L-Homoserine. L-Homoserine + NAD+ <=> L-Aspartate 4-semialdehyde + NADH + H+ (R01773, EC 1.1.1.3). Catalysed by homoserine dehydrogenase: BEQ56_09980. Alternatively: L-Homoserine + NADP+ <=> L-Aspartate 4-semialdehyde + NADPH + H+ (R01775, EC 1.1.1.3). Catalysed by homoserine dehydrogenase: BEQ56_09980.
Step 4: L-Homoserine <=> O-Phospho-L-homoserine. ATP + L-Homoserine <=> ADP + O-Phospho-L-homoserine (R01771, EC 2.7.1.39). Catalysed by homoserine kinase: BEQ56_02160.
Step 5: O-Phospho-L-homoserine <=> L-Threonine. O-Phospho-L-homoserine + H2O <=> L-Threonine + Orthophosphate (R01466, EC 4.2.3.1). Catalysed by threonine synthase: BEQ56_02165, BEQ56_12275.

[Pyrimidine ribonucleotide biosynthesis, UMP => UDP/UTP,CDP/CTP (module M00052, complete in this genome)]
Step 1: UMP <=> UDP. ATP + UMP <=> ADP + UDP (R00158, EC 2.7.4.22). Catalysed by uridylate kinase: BEQ56_01645.
Step 2: UDP <=> UTP. ATP + UDP <=> ADP + UTP (R00156, EC 2.7.4.6). Catalysed by nucleoside-diphosphate kinase: BEQ56_09480.
Step 3: UTP <=> CTP. ATP + UTP + Ammonia <=> ADP + Orthophosphate + CTP (R00571, EC 6.3.4.2). Catalysed by CTP synthase: BEQ56_06220. Alternatively: ATP + UTP + L-Glutamine + H2O <=> ADP + Orthophosphate + CTP + L-Glutamate (R00573, EC 6.3.4.2). Catalysed by CTP synthase: BEQ56_06220.
Step 4: CTP <=> CDP. ATP + CDP <=> ADP + CTP (R00570, EC 2.7.4.6). Catalysed by nucleoside-diphosphate kinase: BEQ56_09480.

[Pentose phosphate pathway, non-oxidative phase, fructose-6P => ribose-5P (module M00007, complete in this genome)]
Step 1: D-Fructose 6-phosphate + D-Glyceraldehyde 3-phosphate <=> D-Erythrose 4-phosphate + D-Xylulose 5-phosphate (R01067, EC 2.2.1.1). Catalysed by transketolase: BEQ56_06125, BEQ56_06130, BEQ56_08950, BEQ56_08955.
Step 2: D-Erythrose 4-phosphate + D-Fructose 6-phosphate <=> Sedoheptulose 7-phosphate + D-Glyceraldehyde 3-phosphate. Sedoheptulose 7-phosphate + D-Glyceraldehyde 3-phosphate <=> D-Erythrose 4-phosphate + D-Fructose 6-phosphate (R08575, EC 2.2.1.2). Catalysed by transaldolase / glucose-6-phosphate isomerase: BEQ56_05915.
Step 3: Sedoheptulose 7-phosphate + D-Glyceraldehyde 3-phosphate <=> D-Ribose 5-phosphate + D-Xylulose 5-phosphate (R01641, EC 2.2.1.1). Catalysed by transketolase: BEQ56_06125, BEQ56_06130, BEQ56_08950, BEQ56_08955.
Step 4: D-Xylulose 5-phosphate <=> D-Ribulose 5-phosphate. D-Ribulose 5-phosphate <=> D-Xylulose 5-phosphate (R01529, EC 5.1.3.1). Catalysed by ribulose-phosphate 3-epimerase: BEQ56_06045.
Step 5: D-Ribulose 5-phosphate <=> D-Ribose 5-phosphate. D-Ribose 5-phosphate <=> D-Ribulose 5-phosphate (R01056, EC 5.3.1.6). Catalysed by ribose 5-phosphate isomerase B: BEQ56_03110.

[Coenzyme A biosynthesis, pantothenate => CoA (module M00120, complete in this genome)]
Step 1: Pantothenate <=> D-4'-Phosphopantothenate. ATP + Pantothenate <=> ADP + D-4'-Phosphopantothenate (R03018, EC 2.7.1.33). Catalysed by type III pantothenate kinase: BEQ56_07930.
Step 2: D-4'-Phosphopantothenate <=> (R)-4'-Phosphopantothenoyl-L-cysteine. CTP + D-4'-Phosphopantothenate + L-Cysteine <=> CMP + Diphosphate + (R)-4'-Phosphopantothenoyl-L-cysteine (R04231, EC 6.3.2.5). Catalysed by phosphopantothenoylcysteine decarboxylase / phosphopantothenate---cysteine ligase: BEQ56_07935.
Step 3: (R)-4'-Phosphopantothenoyl-L-cysteine <=> Pantetheine 4'-phosphate. (R)-4'-Phosphopantothenoyl-L-cysteine <=> Pantetheine 4'-phosphate + CO2 (R03269, EC 4.1.1.36). Catalysed by phosphopantothenoylcysteine decarboxylase / phosphopantothenate---cysteine ligase: BEQ56_07935.
Step 4: Pantetheine 4'-phosphate <=> Dephospho-CoA. ATP + Pantetheine 4'-phosphate <=> Diphosphate + Dephospho-CoA (R03035, EC 2.7.7.3). Catalysed by pantetheine-phosphate adenylyltransferase: BEQ56_04465.
Step 5: Dephospho-CoA <=> CoA. ATP + Dephospho-CoA <=> ADP + CoA (R00130, EC 2.7.1.24). Catalysed by dephospho-CoA kinase: BEQ56_08360.

[Adenine ribonucleotide biosynthesis, IMP => ADP,ATP (module M00049, complete in this genome)]
Step 1: IMP <=> N6-(1,2-Dicarboxyethyl)-AMP. GTP + IMP + L-Aspartate <=> GDP + Orthophosphate + N6-(1,2-Dicarboxyethyl)-AMP (R01135, EC 6.3.4.4). Catalysed by adenylosuccinate synthase: BEQ56_08000.
Step 2: N6-(1,2-Dicarboxyethyl)-AMP <=> AMP. N6-(1,2-Dicarboxyethyl)-AMP <=> Fumarate + AMP (R01083, EC 4.3.2.2). Catalysed by adenylosuccinate lyase: BEQ56_07995.
Step 3: AMP <=> ADP. ATP + AMP <=> 2 ADP (R00127, EC 2.7.4.3). Catalysed by adenylate kinase: BEQ56_12425.
Step 4: ADP <=> ATP. ATP + NDP <=> ADP + Nucleoside triphosphate (R00331, EC 2.7.4.6). Catalysed by nucleoside-diphosphate kinase: BEQ56_09480.

[Formaldehyde assimilation, ribulose monophosphate pathway (module M00345, complete in this genome)]
Step 1: D-Ribulose 5-phosphate + Formaldehyde <=> D-arabino-Hex-3-ulose 6-phosphate (R05338, EC 4.1.2.43). Catalysed by 3-hexulose-6-phosphate synthase: BEQ56_09840.
Step 2: D-arabino-Hex-3-ulose 6-phosphate <=> D-Fructose 6-phosphate (R05339, EC 5.3.1.27). Catalysed by 6-phospho-3-hexuloisomerase: BEQ56_05675, BEQ56_09845.
Step 3: D-Fructose 6-phosphate <=> D-Fructose 1,6-bisphosphate. ATP + D-Fructose 6-phosphate <=> ADP + D-Fructose 1,6-bisphosphate (R00756, EC 2.7.1.11). Catalysed by 6-phosphofructokinase 1: BEQ56_10765; ATP-dependent phosphofructokinase / diphosphate-dependent phosphofructokinase: BEQ56_03800, BEQ56_07050.
Step 4: D-Fructose 1,6-bisphosphate <=> D-Glyceraldehyde 3-phosphate. Reaction R01068 (BEQ56_00885, BEQ56_03795, BEQ56_10315, kbaY, BEQ56_11830), as in step 7 of module M00003.

[Leucine biosynthesis, 2-oxoisovalerate => 2-oxoisocaproate (module M00432, complete in this genome)]
Step 1: 3-Methyl-2-oxobutanoic acid + Acetyl-CoA <=> alpha-Isopropylmalate. alpha-Isopropylmalate + CoA <=> Acetyl-CoA + 3-Methyl-2-oxobutanoic acid + H2O (R01213, EC 2.3.3.13). Catalysed by 2-isopropylmalate synthase: BEQ56_07015.
Step 2: alpha-Isopropylmalate => (2R,3S)-3-Isopropylmalate. alpha-Isopropylmalate <=> 2-Isopropylmaleate + H2O (R03968, EC 4.2.1.33). Catalysed by 3-isopropylmalate/(R)-2-methylmalate dehydratase large subunit: BEQ56_07020; 3-isopropylmalate/(R)-2-methylmalate dehydratase small subunit: BEQ56_07025. Then: (2R,3S)-3-Isopropylmalate <=> 2-Isopropylmaleate + H2O (R04001, EC 4.2.1.33). Catalysed by 3-isopropylmalate/(R)-2-methylmalate dehydratase large subunit: BEQ56_07020; 3-isopropylmalate/(R)-2-methylmalate dehydratase small subunit: BEQ56_07025.
Step 3: (2R,3S)-3-Isopropylmalate <=> 4-Methyl-2-oxopentanoate. (2R,3S)-3-Isopropylmalate + NAD+ <=> (2S)-2-Isopropyl-3-oxosuccinate + NADH + H+ (R04426, EC 1.1.1.85). Catalysed by 3-isopropylmalate dehydrogenase: BEQ56_07030. Then: 4-Methyl-2-oxopentanoate + CO2 <=> (2S)-2-Isopropyl-3-oxosuccinate (R01652). Non-enzymatic.

[Pyruvate oxidation, pyruvate => acetyl-CoA (module M00307, complete in this genome)]
Step 1: Pyruvate + Thiamin diphosphate => 2-(alpha-Hydroxyethyl)thiamine diphosphate. Pyruvate + Thiamin diphosphate <=> 2-(alpha-Hydroxyethyl)thiamine diphosphate + CO2 (R00014, EC 2.2.1.6). Catalysed by acetolactate synthase I/II/III large subunit: BEQ56_12140; acetolactate synthase I/III small subunit: BEQ56_12135.
Step 2: 2-(alpha-Hydroxyethyl)thiamine diphosphate + Enzyme N6-(lipoyl)lysine => [Dihydrolipoyllysine-residue acetyltransferase] S-acetyldihydrolipoyllysine + Thiamin diphosphate. Reaction R03270. No gene is listed for this step.
Step 3: [Dihydrolipoyllysine-residue acetyltransferase] S-acetyldihydrolipoyllysine => Acetyl-CoA + Enzyme N6-(dihydrolipoyl)lysine. Reaction R02569. No gene is listed for this step.
* Alternative to steps 1-3: Pyruvate <=> Acetyl-CoA. Pyruvate + CoA + NAD+ <=> Acetyl-CoA + CO2 + NADH + H+ (R00209, EC 1.2.1.104). Catalysed by dihydrolipoyl dehydrogenase: BEQ56_00570. Alternatively: 2 Reduced ferredoxin + Acetyl-CoA + CO2 + 2 H+ <=> 2 Oxidized ferredoxin + Pyruvate + CoA (R01196, EC 1.2.7.1, 1.2.7.11). Catalysed by 2-oxoglutarate/2-oxoacid ferredoxin oxidoreductase subunit alpha: BEQ56_08160; 2-oxoglutarate/2-oxoacid ferredoxin oxidoreductase subunit beta: BEQ56_08155; pyruvate-ferredoxin/flavodoxin oxidoreductase: BEQ56_12160. Alternatively: Pyruvate + CoA + Oxidized flavodoxin <=> Acetyl-CoA + CO2 + Reduced flavodoxin (R10866, EC 1.2.8.1). Catalysed by pyruvate-ferredoxin/flavodoxin oxidoreductase: BEQ56_12160.
Step 4: Enzyme N6-(dihydrolipoyl)lysine <=> Enzyme N6-(lipoyl)lysine. Enzyme N6-(dihydrolipoyl)lysine + NAD+ <=> Enzyme N6-(lipoyl)lysine + NADH + H+ (R07618, EC 1.8.1.4). Catalysed by dihydrolipoyl dehydrogenase: BEQ56_00570.

[dTDP-L-Rha biosynthesis, Glc-1P => dTDP-L-Rha (module M00793, complete in this genome)]
Step 1: D-Glucose 1-phosphate <=> dTDP-glucose. dTTP + D-Glucose 1-phosphate <=> Diphosphate + dTDP-glucose (R02328, EC 2.7.7.24). Catalysed by glucose-1-phosphate thymidylyltransferase: BEQ56_00080, BEQ56_01310.
Step 2: dTDP-glucose <=> dTDP-4-oxo-6-deoxy-D-glucose. dTDP-glucose <=> dTDP-4-oxo-6-deoxy-D-glucose + H2O (R06513, EC 4.2.1.46). Catalysed by dTDP-glucose 4,6-dehydratase: BEQ56_01315, BEQ56_12935.
Step 3: dTDP-4-oxo-6-deoxy-D-glucose <=> dTDP-4-dehydro-beta-L-rhamnose (R06514, EC 5.1.3.13). Catalysed by dTDP-4-dehydrorhamnose 3,5-epimerase: BEQ56_01320, BEQ56_10750.
Step 4: dTDP-4-dehydro-beta-L-rhamnose <=> dTDP-L-rhamnose. dTDP-L-rhamnose + NADP+ <=> dTDP-4-dehydro-beta-L-rhamnose + NADPH + H+ (R02777, EC 1.1.1.133). Catalysed by dTDP-4-dehydrorhamnose reductase: BEQ56_01305, BEQ56_11145.

[C10-C20 isoprenoid biosynthesis, bacteria (module M00364, complete in this genome)]
Step 1: Dimethylallyl diphosphate + Isopentenyl diphosphate <=> Geranyl diphosphate. Dimethylallyl diphosphate + Isopentenyl diphosphate <=> Diphosphate + Geranyl diphosphate (R01658, EC 2.5.1.1). Catalysed by geranylgeranyl diphosphate synthase, type I: BEQ56_09080.
Step 2: Geranyl diphosphate + Isopentenyl diphosphate <=> trans,trans-Farnesyl diphosphate. Geranyl diphosphate + Isopentenyl diphosphate <=> Diphosphate + trans,trans-Farnesyl diphosphate (R02003, EC 2.5.1.10). Catalysed by geranylgeranyl diphosphate synthase, type I: BEQ56_09080.
Step 3: trans,trans-Farnesyl diphosphate + Isopentenyl diphosphate <=> Geranylgeranyl diphosphate. trans,trans-Farnesyl diphosphate + Isopentenyl diphosphate <=> Diphosphate + Geranylgeranyl diphosphate (R02061, EC 2.5.1.29). Catalysed by geranylgeranyl diphosphate synthase, type I: BEQ56_09080.

[Proline biosynthesis, glutamate => proline (module M00015, complete in this genome)]
Step 1: L-Glutamate <=> L-Glutamyl 5-phosphate. ATP + L-Glutamate <=> ADP + L-Glutamyl 5-phosphate (R00239, EC 2.7.2.11). Catalysed by glutamate 5-kinase: BEQ56_08680.
Step 2: L-Glutamyl 5-phosphate <=> L-Glutamate 5-semialdehyde. L-Glutamate 5-semialdehyde + Orthophosphate + NADP+ <=> L-Glutamyl 5-phosphate + NADPH + H+ (R03313, EC 1.2.1.41). Catalysed by glutamate-5-semialdehyde dehydrogenase: BEQ56_08675.
Step 3: L-Glutamate 5-semialdehyde <=> (S)-1-Pyrroline-5-carboxylate. L-Glutamate 5-semialdehyde <=> (S)-1-Pyrroline-5-carboxylate + H2O (R03314). Non-enzymatic.
Step 4: (S)-1-Pyrroline-5-carboxylate <=> L-Proline. L-Proline + NADP+ <=> (S)-1-Pyrroline-5-carboxylate + NADPH + H+ (R01251, EC 1.5.1.2). Catalysed by pyrroline-5-carboxylate reductase: BEQ56_09155.

[Arginine biosynthesis, ornithine => arginine (module M00844, complete in this genome)]
Step 1: Carbamoyl phosphate + L-Ornithine <=> L-Citrulline. Carbamoyl phosphate + L-Ornithine <=> Orthophosphate + L-Citrulline (R01398, EC 2.1.3.3). Catalysed by ornithine carbamoyltransferase: BEQ56_07770.
Step 2: L-Citrulline + L-Aspartate <=> N-(L-Arginino)succinate. ATP + L-Citrulline + L-Aspartate <=> AMP + Diphosphate + N-(L-Arginino)succinate (R01954, EC 6.3.4.5). Catalysed by argininosuccinate synthase: BEQ56_11350.
Step 3: N-(L-Arginino)succinate <=> L-Arginine + Fumarate. N-(L-Arginino)succinate <=> Fumarate + L-Arginine (R01086, EC 4.3.2.1). Catalysed by argininosuccinate lyase: BEQ56_11355.

[CAM (Crassulacean acid metabolism), light (module M00169, complete in this genome)]
Step 1: (S)-Malate <=> Pyruvate + CO2. (S)-Malate + NADP+ <=> Pyruvate + CO2 + NADPH + H+ (R00216, EC 1.1.1.40). Catalysed by malate dehydrogenase (oxaloacetate-decarboxylating)(NADP+): BEQ56_11390.
Step 2: Pyruvate <=> Phosphoenolpyruvate. ATP + Pyruvate + Orthophosphate <=> AMP + Phosphoenolpyruvate + Diphosphate (R00206, EC 2.7.9.1). Catalysed by pyruvate, orthophosphate dikinase: BEQ56_09135.

[GDP-L-Fuc biosynthesis, GDP-Man => GDP-L-Fuc (module M01016, complete in this genome)]
Step 1: GDP-mannose <=> GDP-4-dehydro-6-deoxy-D-mannose. GDP-mannose <=> GDP-4-dehydro-6-deoxy-D-mannose + H2O (R00888, EC 4.2.1.47). Catalysed by GDPmannose 4,6-dehydratase: BEQ56_03575.
Step 2: GDP-4-dehydro-6-deoxy-D-mannose <=> GDP-L-fucose. GDP-L-fucose + NADP+ <=> GDP-4-dehydro-6-deoxy-D-mannose + NADPH + H+ (R05692, EC 1.1.1.271). Catalysed by GDP-L-fucose synthase: BEQ56_11175.

[UDP-GlcA/GalA biosynthesis, UDP-Glc => UDP-GlcA => UDP-GalA (module M00999, complete in this genome)]
Step 1: UDP-glucose <=> UDP-glucuronate. UDP-glucose + H2O + 2 NAD+ <=> UDP-glucuronate + 2 NADH + 2 H+ (R00286, EC 1.1.1.22). Catalysed by UDPglucose 6-dehydrogenase: BEQ56_05300.
Step 2: UDP-glucuronate <=> UDP-D-galacturonate (R01385, EC 5.1.3.6). Catalysed by UDP-glucuronate 4-epimerase: BEQ56_03675.

[UDP-Galf biosynthesis, UDP-Glc => UDP-Galf (module M01004, complete in this genome)]
Step 1: UDP-glucose <=> UDP-alpha-D-galactose (R00291, EC 5.1.3.2). Catalysed by UDP-glucose 4-epimerase: BEQ56_03125, BEQ56_04260, BEQ56_04345.
Step 2: UDP-alpha-D-galactose <=> UDP-alpha-D-galactofuranose (R00505, EC 5.4.99.9). Catalysed by UDP-galactopyranose mutase: BEQ56_10755.

[Citrate cycle (TCA cycle, Krebs cycle) (module M00009, partly present)]
Step 1: Acetyl-CoA + Oxaloacetate <=> Citrate. Reaction R00351 (BEQ56_09615), as in step 1 of module M00010.
Step 2: Citrate <=> Isocitrate. Reaction R01325 (BEQ56_07645), as in step 2 of module M00010. Then: Reaction R01900 (BEQ56_07645), as in step 2 of module M00010. Alternatively: Reaction R01324 (BEQ56_07645), as in step 2 of module M00010.
Step 3: Isocitrate <=> 2-Oxoglutarate. Reaction R01899 (BEQ56_07640), as in step 3 of module M00010. Then: Reaction R00268 (BEQ56_07640), as in step 3 of module M00010. Alternatively: Reaction R00267 (BEQ56_07640), as in step 3 of module M00010.
Step 4: 2-Oxoglutarate + Enzyme N6-(lipoyl)lysine => [Dihydrolipoyllysine-residue succinyltransferase] S-succinyldihydrolipoyllysine. Reaction R00621 then R03316 or R01700. No gene is listed for this step.
Step 5: [Dihydrolipoyllysine-residue succinyltransferase] S-succinyldihydrolipoyllysine => Succinyl-CoA + Enzyme N6-(dihydrolipoyl)lysine. Reaction R02570. No gene is listed for this step.
Step 6: Enzyme N6-(dihydrolipoyl)lysine <=> Enzyme N6-(lipoyl)lysine. Reaction R07618 (BEQ56_00570), as in step 4 of module M00307.
* Alternative to steps 4-5: 2-Oxoglutarate <=> Succinyl-CoA. 2 Reduced ferredoxin + Succinyl-CoA + CO2 + 2 H+ <=> 2 Oxidized ferredoxin + 2-Oxoglutarate + CoA (R01197, EC 1.2.7.11, 1.2.7.3). Catalysed by 2-oxoglutarate/2-oxoacid ferredoxin oxidoreductase subunit alpha: BEQ56_08160; 2-oxoglutarate/2-oxoacid ferredoxin oxidoreductase subunit beta: BEQ56_08155; 2-oxoglutarate ferredoxin oxidoreductase subunit delta: BEQ56_08165; 2-oxoglutarate ferredoxin oxidoreductase subunit gamma: BEQ56_08150.
Step 7: Succinyl-CoA <=> Succinate. ATP + Succinate + CoA <=> ADP + Orthophosphate + Succinyl-CoA (R00405, EC 6.2.1.5). Catalysed by succinyl-CoA synthetase alpha subunit: BEQ56_04770; succinyl-CoA synthetase beta subunit: BEQ56_04765.
Step 8: Succinate <=> Fumarate. Quinone + Succinate <=> Hydroquinone + Fumarate (R02164, EC 1.3.5.1). Catalysed by succinate dehydrogenase cytochrome b subunit: BEQ56_06775.
Step 9: Fumarate <=> (S)-Malate. (S)-Malate <=> Fumarate + H2O (R01082, EC 4.2.1.2). Catalysed by fumarate hydratase subunit alpha: BEQ56_05630; fumarate hydratase subunit beta: BEQ56_05625.
Step 10: (S)-Malate <=> Oxaloacetate. Reaction R00342 or R00361. No gene is listed for this step.

[Glycolysis (Embden-Meyerhof pathway), glucose => pyruvate (module M00001, partly present)]
Step 1: alpha-D-Glucose <=> alpha-D-Glucose 6-phosphate. ATP + alpha-D-Glucose <=> ADP + alpha-D-Glucose 6-phosphate (R01786, EC 2.7.1.2). Catalysed by glucokinase: BEQ56_01270.
Step 2: alpha-D-Glucose 6-phosphate <=> D-Fructose 6-phosphate (R13199, EC 5.3.1.9). Catalysed by glucose-6-phosphate isomerase, archaeal: BEQ56_09835; transaldolase / glucose-6-phosphate isomerase: BEQ56_05915.
Step 3: D-Fructose 6-phosphate <=> D-Fructose 1,6-bisphosphate. Reaction R00756 (BEQ56_10765, BEQ56_03800, BEQ56_07050), as in step 3 of module M00345.
Step 4: D-Fructose 1,6-bisphosphate <=> Glycerone phosphate + D-Glyceraldehyde 3-phosphate. Reaction R01068 (BEQ56_00885, BEQ56_03795, BEQ56_10315, kbaY, BEQ56_11830), as in step 7 of module M00003.
Step 5: Glycerone phosphate <=> D-Glyceraldehyde 3-phosphate. Reaction R01015 (BEQ56_10520), as in step 6 of module M00003.
Step 6: D-Glyceraldehyde 3-phosphate <=> 3-Phospho-D-glyceroyl phosphate. Reaction R01061 (BEQ56_09265, BEQ56_08940), as in step 5 of module M00003. Alternatively: Reaction R01063 (BEQ56_08940), as in step 5 of module M00003.
Step 7: 3-Phospho-D-glyceroyl phosphate <=> 3-Phospho-D-glycerate. Reaction R01512 (BEQ56_08945, BEQ56_09270), as in step 4 of module M00003.
Step 8: 3-Phospho-D-glycerate <=> 2-Phospho-D-glycerate. Reaction R01518 (BEQ56_00370, BEQ56_07670), as in step 3 of module M00003.
Step 9: 2-Phospho-D-glycerate <=> Phosphoenolpyruvate. Reaction R00658 (BEQ56_11525), as in step 2 of module M00003.
Step 10: Phosphoenolpyruvate <=> Pyruvate. Reaction R00200. No gene is listed for this step.

[Pentose phosphate pathway (Pentose phosphate cycle) (module M00004, partly present)]
Step 1: beta-D-Glucose 6-phosphate <=> D-Glucono-1,5-lactone 6-phosphate. Reaction R02736 or R10907. No gene is listed for this step.
Step 2: D-Glucono-1,5-lactone 6-phosphate <=> 6-Phospho-D-gluconate. Reaction R02035. No gene is listed for this step.
Step 3: 6-Phospho-D-gluconate <=> D-Ribulose 5-phosphate. 6-Phospho-D-gluconate + NADP+ <=> D-Ribulose 5-phosphate + CO2 + NADPH + H+ (R01528, EC 1.1.1.44). Catalysed by 6-phosphogluconate dehydrogenase: BEQ56_04655. Alternatively: 6-Phospho-D-gluconate + NAD+ <=> D-Ribulose 5-phosphate + CO2 + NADH + H+ (R10221, EC 1.1.1.343). Catalysed by 6-phosphogluconate dehydrogenase: BEQ56_04655.
Step 4: D-Ribulose 5-phosphate <=> D-Xylulose 5-phosphate. Reaction R01529 (BEQ56_06045), as in step 4 of module M00007.
Step 5: From the product of step 3: D-Ribulose 5-phosphate <=> D-Ribose 5-phosphate. Reaction R01056 (BEQ56_03110), as in step 5 of module M00007.
Step 6: D-Ribose 5-phosphate + D-Xylulose 5-phosphate <=> Sedoheptulose 7-phosphate + D-Glyceraldehyde 3-phosphate. Reaction R01641 (BEQ56_06125, BEQ56_06130, BEQ56_08950, BEQ56_08955), as in step 3 of module M00007.
Step 7: Sedoheptulose 7-phosphate + D-Glyceraldehyde 3-phosphate <=> D-Erythrose 4-phosphate + D-Fructose 6-phosphate. Reaction R08575 (BEQ56_05915), as in step 2 of module M00007.
Step 8: D-Erythrose 4-phosphate + D-Xylulose 5-phosphate <=> D-Fructose 6-phosphate + D-Glyceraldehyde 3-phosphate. Reaction R01067 (BEQ56_06125, BEQ56_06130, BEQ56_08950, BEQ56_08955), as in step 1 of module M00007.
Step 9: D-Fructose 6-phosphate <=> alpha-D-Glucose 6-phosphate. Reaction R13199 (BEQ56_09835, BEQ56_05915), as in step 2 of module M00001.
Step 10: alpha-D-Glucose 6-phosphate <=> beta-D-Glucose 6-phosphate (R02739, EC 5.3.1.9). Catalysed by glucose-6-phosphate isomerase, archaeal: BEQ56_09835; transaldolase / glucose-6-phosphate isomerase: BEQ56_05915.

[Cobalamin biosynthesis, cobyrinate a,c-diamide => cobalamin (module M00122, partly present)]
Step 1: Cob(II)yrinate a,c diamide <=> Adenosyl cobyrinate a,c diamide. 2 ATP + 2 Cob(II)yrinate a,c diamide + [Reduced NADPH---hemoprotein reductase] <=> 2 Triphosphate + 2 Adenosyl cobyrinate a,c diamide + [Oxidized NADPH---hemoprotein reductase] (R12184, EC 2.5.1.17). Catalysed by cob(I)alamin adenosyltransferase: BEQ56_04720.
Step 2: Adenosyl cobyrinate a,c diamide <=> Adenosyl cobyrinate hexaamide. Adenosyl cobyrinate a,c diamide + 4 L-Glutamine + 4 ATP + 4 H2O <=> Adenosyl cobyrinate hexaamide + 4 L-Glutamate + 4 Orthophosphate + 4 ADP (R05225, EC 6.3.5.10). Catalysed by adenosylcobyric acid synthase: BEQ56_06310.
Step 3: Adenosyl cobyrinate hexaamide <=> Adenosyl cobinamide. ATP + Adenosyl cobyrinate hexaamide + (R)-1-Aminopropan-2-ol <=> ADP + Orthophosphate + Adenosyl cobinamide (R07302, EC 6.3.1.10). Catalysed by adenosylcobinamide-phosphate synthase: BEQ56_06305.
Step 4: Adenosyl cobinamide <=> Adenosyl cobinamide phosphate. Adenosyl cobinamide + ATP <=> Adenosyl cobinamide phosphate + ADP (R05221, EC 2.7.1.156). Catalysed by adenosylcobinamide kinase / adenosylcobinamide-phosphate guanylyltransferase: BEQ56_04290. Alternatively: Adenosyl cobinamide + GTP <=> Adenosyl cobinamide phosphate + GDP (R06558, EC 2.7.1.156). Catalysed by adenosylcobinamide kinase / adenosylcobinamide-phosphate guanylyltransferase: BEQ56_04290.
* Alternative to steps 3-4: Adenosyl cobyrinate hexaamide <=> Adenosyl cobinamide phosphate. Adenosyl cobyrinate hexaamide + D-1-Aminopropan-2-ol O-phosphate + ATP <=> Adenosyl cobinamide phosphate + ADP + Orthophosphate (R06529, EC 6.3.1.10). Catalysed by adenosylcobinamide-phosphate synthase: BEQ56_06305.
Step 5: Adenosyl cobinamide phosphate <=> Adenosine-GDP-cobinamide. Adenosyl cobinamide phosphate + GTP <=> Adenosine-GDP-cobinamide + Diphosphate (R05222, EC 2.7.7.62). Catalysed by adenosylcobinamide kinase / adenosylcobinamide-phosphate guanylyltransferase: BEQ56_04290.
Step 6: New starting compound: Dimethylbenzimidazole <=> N1-(5-Phospho-alpha-D-ribosyl)-5,6-dimethylbenzimidazole. Nicotinate D-ribonucleotide + Dimethylbenzimidazole <=> Nicotinate + N1-(5-Phospho-alpha-D-ribosyl)-5,6-dimethylbenzimidazole + H+ (R04148, EC 2.4.2.21). Catalysed by nicotinate-nucleotide--dimethylbenzimidazole phosphoribosyltransferase: BEQ56_03510.
Step 7: N1-(5-Phospho-alpha-D-ribosyl)-5,6-dimethylbenzimidazole <=> alpha-Ribazole. Reaction R04594. No gene is listed for this step.
Step 8: Adenosine-GDP-cobinamide + alpha-Ribazole <=> Cobamide coenzyme. Cobamide coenzyme + GMP <=> Adenosine-GDP-cobinamide + alpha-Ribazole (R05223, EC 2.7.8.26). Catalysed by adenosylcobinamide-GDP ribazoletransferase: BEQ56_04300.

[Deoxyribonucleotide biosynthesis, ADP/GDP/CDP/UDP => dATP/dGTP/dCTP/dUTP (module M00053, partly present)]
Step 1: ADP <=> dADP. dADP + Thioredoxin disulfide + H2O <=> Thioredoxin + ADP (R02017, EC 1.17.4.1). Catalysed by ribonucleoside-diphosphate reductase alpha chain: BEQ56_02495.
Step 2: dADP <=> dATP. ATP + dADP <=> ADP + dATP (R01137, EC 2.7.4.6). Catalysed by nucleoside-diphosphate kinase: BEQ56_09480.
Step 3: New starting compound: GDP <=> dGDP. dGDP + Thioredoxin disulfide + H2O <=> GDP + Thioredoxin (R02019, EC 1.17.4.1). Catalysed by ribonucleoside-diphosphate reductase alpha chain: BEQ56_02495.
Step 4: dGDP <=> dGTP. ATP + dGDP <=> ADP + dGTP (R01857, EC 2.7.4.6). Catalysed by nucleoside-diphosphate kinase: BEQ56_09480.
Step 5: New starting compound: CDP <=> dCDP. dCDP + Thioredoxin disulfide + H2O <=> Thioredoxin + CDP (R02024, EC 1.17.4.1). Catalysed by ribonucleoside-diphosphate reductase alpha chain: BEQ56_02495.
Step 6: dCDP <=> dCTP. ATP + dCDP <=> ADP + dCTP (R02326, EC 2.7.4.6). Catalysed by nucleoside-diphosphate kinase: BEQ56_09480.
Step 7: New starting compound: UDP <=> dUDP. dUDP + Thioredoxin disulfide + H2O <=> Thioredoxin + UDP (R02018, EC 1.17.4.1). Catalysed by ribonucleoside-diphosphate reductase alpha chain: BEQ56_02495.
Step 8: dUDP <=> dUTP. ATP + dUDP <=> ADP + dUTP (R02331, EC 2.7.4.6). Catalysed by nucleoside-diphosphate kinase: BEQ56_09480.

[Methionine biosynthesis, aspartate => homoserine => methionine (module M00017, partly present)]
Step 1: L-Aspartate <=> 4-Phospho-L-aspartate. Reaction R00480 (BEQ56_10970), as in step 1 of module M00526.
Step 2: 4-Phospho-L-aspartate <=> L-Aspartate 4-semialdehyde. Reaction R02291 (BEQ56_09975), as in step 2 of module M00526.
Step 3: L-Aspartate 4-semialdehyde <=> L-Homoserine. Reaction R01773 (BEQ56_09980), as in step 3 of module M00018. Alternatively: Reaction R01775 (BEQ56_09980), as in step 3 of module M00018.
Step 4: L-Homoserine <=> O-Succinyl-L-homoserine. Reaction R01777. No gene is listed for this step.
Step 5: O-Succinyl-L-homoserine <=> L-Cystathionine. Reaction R03260. No gene is listed for this step.
Step 6: From the product of step 3: L-Homoserine <=> O-Phospho-L-homoserine. Reaction R01771 (BEQ56_02160), as in step 4 of module M00018.
Step 7: O-Phospho-L-homoserine <=> L-Cystathionine. Reaction R13363. No gene is listed for this step.
Step 8: L-Cystathionine <=> L-Homocysteine. L-Cystathionine + H2O <=> L-Homocysteine + Ammonia + Pyruvate (R01286, EC 4.4.1.13). Catalysed by cysteine-S-conjugate beta-lyase: BEQ56_07950.
Step 9: L-Homocysteine <=> L-Methionine. 5-Methyltetrahydrofolate + L-Homocysteine <=> Tetrahydrofolate + L-Methionine (R00946, EC 2.1.1.13). Catalysed by 5-methyltetrahydrofolate--homocysteine methyltransferase: BEQ56_00500.
